# Biosynthesis of nucleotide sugars - Brachybacterium halotolerans subsp. kimchii
KEGG pathway bhh01250
Organism: Brachybacterium halotolerans subsp. kimchii (Prokaryotes > Bacteria > Actinomycetota > Brachybacterium)
The steps and any description are KEGG's general ones. This genome's genes are matched to them by orthology.
Class: Pathway map

UDP-MurNAc biosynthesis, Fru-6P => UDP-MurNAc (module M00995, complete in this genome):
Step 1: D-Fructose 6-phosphate => D-Glucosamine 6-phosphate. L-Glutamine + D-Fructose 6-phosphate <=> L-Glutamate + D-Glucosamine 6-phosphate (R00768, EC 2.6.1.16). Catalysed by glutamine---fructose-6-phosphate transaminase (isomerizing): glmS (Bra3105_16220).
Step 2: D-Glucosamine 6-phosphate => alpha-D-Glucosamine 1-phosphate. alpha-D-Glucosamine 1-phosphate <=> D-Glucosamine 6-phosphate (R02060, EC 5.4.2.10). Catalysed by phosphoglucosamine mutase: glmM (Bra3105_16210).
Step 3: alpha-D-Glucosamine 1-phosphate => N-Acetyl-alpha-D-glucosamine 1-phosphate. Acetyl-CoA + alpha-D-Glucosamine 1-phosphate <=> CoA + N-Acetyl-alpha-D-glucosamine 1-phosphate (R05332, EC 2.3.1.157). Catalysed by bifunctional UDP-N-acetylglucosamine pyrophosphorylase / glucosamine-1-phosphate N-acetyltransferase: glmU (Bra3105_03705).
Step 4: N-Acetyl-alpha-D-glucosamine 1-phosphate => UDP-N-acetyl-alpha-D-glucosamine. UTP + N-Acetyl-alpha-D-glucosamine 1-phosphate <=> Diphosphate + UDP-N-acetyl-alpha-D-glucosamine (R00416, EC 2.7.7.23). Catalysed by bifunctional UDP-N-acetylglucosamine pyrophosphorylase / glucosamine-1-phosphate N-acetyltransferase: glmU.
Step 5: UDP-N-acetyl-alpha-D-glucosamine => UDP-N-acetyl-3-(1-carboxyvinyl)-D-glucosamine. Phosphoenolpyruvate + UDP-N-acetyl-alpha-D-glucosamine <=> UDP-N-acetyl-3-(1-carboxyvinyl)-D-glucosamine + Orthophosphate (R00660, EC 2.5.1.7). Catalysed by UDP-N-acetylglucosamine 1-carboxyvinyltransferase: murA (Bra3105_01170), Bra3105_11955.
Step 6: UDP-N-acetyl-3-(1-carboxyvinyl)-D-glucosamine => UDP-N-acetylmuramate. UDP-N-acetylmuramate + NAD+ <=> UDP-N-acetyl-3-(1-carboxyvinyl)-D-glucosamine + NADH + H+ (R03191, EC 1.3.1.98). Catalysed by UDP-N-acetylmuramate dehydrogenase: Bra3105_17070. Alternatively: UDP-N-acetylmuramate + NADP+ <=> UDP-N-acetyl-3-(1-carboxyvinyl)-D-glucosamine + NADPH + H+ (R03192, EC 1.3.1.98). Catalysed by UDP-N-acetylmuramate dehydrogenase: Bra3105_17070.

UDP-Glc biosynthesis, Glc => UDP-Glc (module M00549, complete in this genome):
Step 1: alpha-D-Glucose => alpha-D-Glucose 6-phosphate. ATP + alpha-D-Glucose <=> ADP + alpha-D-Glucose 6-phosphate (R01786, EC 2.7.1.2). Catalysed by glucokinase: Bra3105_03275, Bra3105_16660. Alternatively: Polyphosphate + alpha-D-Glucose <=> Polyphosphate + alpha-D-Glucose 6-phosphate (R02189, EC 2.7.1.63). Catalysed by polyphosphate glucokinase: Bra3105_01990.
Step 2: alpha-D-Glucose 6-phosphate => D-Glucose 1-phosphate. D-Glucose 1-phosphate <=> alpha-D-Glucose 6-phosphate (R00959, EC 5.4.2.2). Catalysed by phosphoglucomutase: pgm (Bra3105_07965).
Step 3: D-Glucose 1-phosphate => UDP-glucose. UTP + D-Glucose 1-phosphate <=> Diphosphate + UDP-glucose (R00289, EC 2.7.7.9). Catalysed by UTP--glucose-1-phosphate uridylyltransferase: Bra3105_01620.

dTDP-L-Rha biosynthesis, Glc-1P => dTDP-L-Rha (module M00793, complete in this genome):
Step 1: D-Glucose 1-phosphate => dTDP-glucose. dTTP + D-Glucose 1-phosphate <=> Diphosphate + dTDP-glucose (R02328, EC 2.7.7.24). Catalysed by glucose-1-phosphate thymidylyltransferase: rfbA (Bra3105_07710), Bra3105_12915.
Step 2: dTDP-glucose => dTDP-4-oxo-6-deoxy-D-glucose. dTDP-glucose <=> dTDP-4-oxo-6-deoxy-D-glucose + H2O (R06513, EC 4.2.1.46). Catalysed by dTDP-glucose 4,6-dehydratase: rfbB (Bra3105_07705).
Step 3: dTDP-4-oxo-6-deoxy-D-glucose <=> dTDP-4-dehydro-beta-L-rhamnose (R06514, EC 5.1.3.13). Catalysed by dTDP-4-dehydrorhamnose 3,5-epimerase/reductase: Bra3105_07700.
Step 4: dTDP-4-dehydro-beta-L-rhamnose => dTDP-L-rhamnose. dTDP-L-rhamnose + NADP+ <=> dTDP-4-dehydro-beta-L-rhamnose + NADPH + H+ (R02777, EC 1.1.1.133). Catalysed by dTDP-4-dehydrorhamnose 3,5-epimerase/reductase: Bra3105_07700.

UDP-Galf biosynthesis, UDP-Glc => UDP-Galf (module M01004, complete in this genome):
Step 1: UDP-glucose <=> UDP-alpha-D-galactose (R00291, EC 5.1.3.2). Catalysed by UDP-glucose 4-epimerase: galE (Bra3105_05745).
Step 2: UDP-alpha-D-galactose <=> UDP-alpha-D-galactofuranose (R00505, EC 5.4.99.9). Catalysed by UDP-galactopyranose mutase: glf (Bra3105_17415).

GDP-Man biosynthesis, Fru-6P => GDP-Man (module M01000, partly present):
Step 1: D-Fructose 6-phosphate <=> D-Mannose 6-phosphate. D-Mannose 6-phosphate <=> D-Fructose 6-phosphate (R00772, EC 5.3.1.8). Catalysed by mannose-6-phosphate isomerase: manA (Bra3105_09580).
Step 2: D-Mannose 6-phosphate <=> D-Mannose 1-phosphate (R01818, EC 5.4.2.8). Catalysed by phosphomannomutase: Bra3105_17205, Bra3105_17465.
Step 3: D-Mannose 1-phosphate => GDP-mannose. Reaction R00885. No gene is listed for this step.

Further reactions:
  UDP-2-acetamido-3-amino-2,3-dideoxy-alpha-D-glucuronate => UDP-2,3-diacetamido-2,3-dideoxy-alpha-D-glucuronate. Acetyl-CoA + UDP-2-acetamido-3-amino-2,3-dideoxy-alpha-D-glucuronate <=> CoA + UDP-2,3-diacetamido-2,3-dideoxy-alpha-D-glucuronate (R10100, EC 2.3.1.201). Catalysed by UDP-2-acetamido-3-amino-2,3-dideoxy-glucuronate N-acetyltransferase: Bra3105_17275.
  1,6-Anhydro-N-acetyl-beta-muramate => N-Acetylmuramic acid 6-phosphate. ATP + 1,6-Anhydro-N-acetyl-beta-muramate + H2O <=> ADP + N-Acetylmuramic acid 6-phosphate (R12755, EC 2.7.1.170). Catalysed by anhydro-N-acetylmuramic acid kinase: Bra3105_07075.
  UDP-glucose => UDP-glucuronate. UDP-glucose + H2O + 2 NAD+ <=> UDP-glucuronate + 2 NADH + 2 H+ (R00286, EC 1.1.1.22). Catalysed by UDPglucose 6-dehydrogenase: Bra3105_08465.
  alpha-D-Galactose => alpha-D-Galactose 1-phosphate. ATP + alpha-D-Galactose <=> ADP + alpha-D-Galactose 1-phosphate (R01092, EC 2.7.1.6). Catalysed by galactokinase: galK (Bra3105_15790).
  UDP-N-acetyl-alpha-D-glucosamine <=> UDP-N-acetyl-D-mannosamine (R00420, EC 5.1.3.14). Catalysed by UDP-N-acetylglucosamine 2-epimerase (non-hydrolysing): wecB (Bra3105_17365).
  D-Glucose 1-phosphate => ADP-glucose. ATP + D-Glucose 1-phosphate <=> Diphosphate + ADP-glucose (R00948, EC 2.7.7.27). Catalysed by glucose-1-phosphate adenylyltransferase: glgC (Bra3105_02370).
  alpha-D-Glucose 6-phosphate <=> D-Fructose 6-phosphate (R13199, EC 5.3.1.9). Catalysed by glucose-6-phosphate isomerase: pgi (Bra3105_04805).
  UDP-glucose => UDP-6-sulfoquinovose. UDP-glucose + Sulfite <=> UDP-6-sulfoquinovose + H2O (R05775, EC 3.13.1.1). Catalysed by UDP-sulfoquinovose synthase: Bra3105_14740.
  UDP-L-arabinose <=> UDP-L-arabinofuranose (R09009, EC 5.4.99.9). Catalysed by UDP-galactopyranose mutase: glf.
  D-Fructose => D-Fructose 6-phosphate. ATP + D-Fructose <=> ADP + D-Fructose 6-phosphate (R00760, EC 2.7.1.4). Catalysed by fructokinase: Bra3105_16310.

Modules complete in this genome:
  UDP-Glc biosynthesis, Glc => UDP-Glc (M00549)
  dTDP-L-Rha biosynthesis, Glc-1P => dTDP-L-Rha (M00793)
  UDP-GlcNAc biosynthesis, prokaryotes, Fru-6P => UDP-GlcNAc (M00909)
  UDP-MurNAc biosynthesis, Fru-6P => UDP-MurNAc (M00995)
  UDP-Galf biosynthesis, UDP-Glc => UDP-Galf (M01004)
